# Cardiolipin Biosynthesis CL(22:6(4Z,7Z,10Z,13Z,16Z,19Z)/14:0/18:1(9Z)/18:2(9Z,12Z)) (SMP0229998)

Organism: Homo sapiens
Category: Metabolite Pathway / Metabolic

## Summary
Cardiolipin (CL) is an important component of the inner mitochondrial membrane where it constitutes about 20% of the total lipid composition. It is essential for the optimal function of numerous enzymes that are involved in mitochondrial energy metabolism (Wikipedia). Cardiolipin biosynthesis occurs mainly in the mitochondria, but there also exists an alternative synthesis route for CDP-diacylglycerol that takes place in the endoplasmic reticulum. This second route may supplement this pathway. All membrane-localized enzymes are coloured dark green in the image. First, dihydroxyacetone phosphate (or glycerone phosphate) from glycolysis is used by the cytosolic enzyme glycerol-3-phosphate dehydrogenase [NAD(+)] to synthesize sn-glycerol 3-phosphate. Second, the mitochondrial outer membrane enzyme glycerol-3-phosphate acyltransferase esterifies an acyl-group to the sn-1 position of sn-glycerol 3-phosphate to form 1-acyl-sn-glycerol 3-phosphate (lysophosphatidic acid or LPA). Third, the enzyme 1-acyl-sn-glycerol-3-phosphate acyltransferase converts LPA into phosphatidic acid (PA or 1,2-diacyl-sn-glycerol 3-phosphate) by esterifying an acyl-group to the sn-2 position of the glycerol backbone. PA is then transferred to the inner mitochondrial membrane to continue cardiolipin synthesis. Fourth, magnesium-dependent phosphatidate cytidylyltransferase catalyzes the conversion of PA into CDP-diacylglycerol. Fifth, CDP-diacylglycerol--glycerol-3-phosphate 3-phosphatidyltransferase synthesizes phosphatidylglycerophosphate (PGP). Sixth, phosphatidylglycerophosphatase and protein-tyrosine phosphatase dephosphorylates PGP to form phosphatidylglycerol (PG). Last, cardiolipin synthase catalyzes the synthesis of cardiolipin by transferring a phosphatidyl group from a second CDP-diacylglycerol to PG. It requires a divalent metal cation cofactor.

## Proteins
Glycerol-3-phosphate dehydrogenase [NAD(+)], cytoplasmic (GPD1, P21695); 1-Acyl-sn-glycerol-3-phosphate acyltransferase epsilon (AGPAT5, Q9NUQ2); Phosphatidate cytidylyltransferase 2 (CDS2, O95674); CDP-diacylglycerol--glycerol-3-phosphate 3-phosphatidyltransferase, mitochondrial (PGS1, Q32NB8); Phosphatidylglycerophosphatase and protein-tyrosine phosphatase 1 (PTPMT1, Q8WUK0); Cardiolipin synthase (CRLS1, Q9UJA2); Glycerol-3-phosphate acyltransferase

## Genes in the diagram
GPAM

## Metabolites
CDP-DG(18:1(9Z)/18:2(9Z,12Z)); Coenzyme A; Cytidine monophosphate; Cytidine triphosphate; Dihydroxyacetone phosphate; Docosahexaenoyl-CoA; Glycerol 3-phosphate; Hydrogen Ion; LysoPA(22:6(4Z,7Z,10Z,13Z,16Z,19Z)/0:0); NAD; NADH; PA(22:6(4Z,7Z,10Z,13Z,16Z,19Z)/14:0); PG(16:0/16:0); Phosphate; Pyrophosphate; Tetradecanoyl-CoA ; Water

## Reactions among these elements
1. Dihydroxyacetone phosphate + NADH => Glycerol 3-phosphate + NAD; enzyme: Glycerol-3-phosphate dehydrogenase [NAD(+)], cytoplasmic (GPD1)
2. Docosahexaenoyl-CoA + Glycerol 3-phosphate => Coenzyme A + LysoPA(22:6(4Z,7Z,10Z,13Z,16Z,19Z)/0:0); enzyme: Glycerol-3-phosphate acyltransferase (GPAM)

## References
PMID 16678169, PMID 21173190, PMID 22409430, PMID 16460752, PMID 24549054, PMID 7772607, PMID 14702039, PMID 17974005